One subsystem of JX_bin_7_pep (JianfengLiu1/Biohydrogen_GEMs_iMeta), a genome-scale metabolic model of an organism or community that the file does not name: 5 reactions and 4 genes.
The model file names no subsystems; reactions are grouped by the subsystem or pathway that their identifiers have in BiGG, VMH, KEGG or MetaCyc, so a group may be only a fragment of its pathway.

- (R)-2,3-Dihydroxy-3-methylpentanoate → R 2 Oxo 3 methylpentanoate + H2O in the cytosol. Dihydroxy acid dehydratase  2 3 dihydroxy 3 methylpentanoate, encoded by JX_bin_7_GM000635.
- H2O + L-Isoleucine + NAD+ ⇌ R 2 Oxo 3 methylpentanoate + H+ + NADH + Ammonium in the cytosol. Isoleucine dehydrogenase (EC 1.4.1.20, 1.4.1.9), no gene assigned.
- L-Glutamate + 3-(Imidazol-4-yl)-2-oxopropyl phosphate ⇌ 2-Oxoglutarate + L-Histidinol phosphate in the cytosol. Histidinol phosphate transaminase (EC 2.6.1.9), encoded by JX_bin_7_GM000188.
- N2-Acetyl-L-ornithine + L-Glutamate ⇌ N-Acetyl-L-glutamate + L Ornithine in the cytosol. Ornithine transacetylase (EC 2.3.1.35), encoded by JX_bin_7_GM001186.
- H2O + 1-(5-Phosphoribosyl)-AMP → 1-(5-Phosphoribosyl)-5-[(5-phosphoribosylamino)methylideneamino]imidazole-4-carboxamide in the cytosol. Phosphoribosyl AMP cyclohydrolase (EC 3.5.4.19), encoded by JX_bin_7_GM001262.

Genes: JX_bin_7_GM000635, JX_bin_7_GM000188, JX_bin_7_GM001186, JX_bin_7_GM001262

Subsystem: Amino acids and related molecules